Reactions with no subsystem in Atopostipes suicloacalis (part 1 of 2)
Subsystem of 180295.0 (lanl/friendlyNets), a genome-scale metabolic model of Atopostipes suicloacalis. It holds 219 reactions and 182 genes.

reaction | equation | compartment | EC | gene rule | PMID
FACOAL160(ISO) | CoA + fa6 + ATP → AMP + fa6coa + PPi | cytosol | 6.2.1.3 | SHE31195.1 | -
DNA replication | → DNA replication | cytosol | - | (SHE80022.1 and SHE88996.1 and (SHE52445.1 or SHE89365.1) and SHF15522.1 and SHE91516.1 and SHE41859.1 and SHE89128.1 and SHE42211.1 and SHE72952.1 and SHE73341.1 and SHE89158.1 and SHE41814.1 and SHE89026.1 and SHE60621.1 and SHE81725.1 and SHE81531.1) or SHF00563.1 or SHE43633.1 | -
biomass | 0.00719528 Siroheme + 0.0544956 L-Tryptophan + 0.00309563 glycerol teichoic acid (n=45), linked, unsubstituted + 0.00309563 Stearoyllipoteichoic acid (n=24), linked, unsubstituted + 0.00719528 Sulfate + 0.00309563 Stearoyllipoteichoic acid (n=24), linked, glucose substituted + 0.0251172 phosphatidylethanolamine dioctadecanoyl + 0.00719528 Fe2+ + 0.00719528 Heme + 0.0251172 Stearoylcardiolipin (B. subtilis) + 0.00309563 Stearoyllipoteichoic acid (n=24), linked, N-acetyl-D-glucosamine + 0.00309563 glycerol teichoic acid (n=45), linked, D-ala substituted + 0.00309563 tcam + 0.00719528 Ca2+ + 0.00309563 Stearoyllipoteichoic acid (n=24), linked, D-alanine substituted + 0.00719528 Cl- + 0.00719528 5-Methyltetrahydrofolate + 0.00309563 glycerol teichoic acid (n=45), linked, glucose substituted + 0.0116907 dGTP + 0.00719528 S-Adenosyl-L-methionine + 0.409331 Glycine + 0.176189 L-Phenylalanine + RNA transcription + Protein biosynthesis + 0.161028 L-Proline + 0.00719528 Calomide + 0.00719528 Mn2+ + 0.00719528 Tetrahydrofolate + 0.00719528 FAD + 0.0151845 TTP + 0.0424026 GTP + 0.11104 L-Tyrosine + 0.0251172 Phosphatidylglycerol dioctadecanoyl + 0.186842 L-Threonine + 0.267561 L-Alanine + 0.0261242 CTP + 0.261005 L-Glutamine + 41.2914 ATP + 0.00719528 NADP + 0.056954 L-Cysteine + 0.00719528 BIOT + 0.193398 L-Arginine + 0.00719528 Putrescine + 0.34746 L-Leucine + 0.00719528 UDP-N-acetylglucosamine + 0.00719528 CoA + 0.00719528 ACP + 0.00719528 Spermidine + 0.148326 L-Aspartate + 0.00719528 TPP + 0.00719528 Mg + 0.00309563 Bactoprenyl diphosphate + 0.00719528 NAD + DNA replication + 0.261005 L-Glutamate + 0.00309563 Peptidoglycan polymer (n subunits) + 0.0151845 dATP + 0.00719528 FMN + 0.00719528 K+ + 0.216753 L-Serine + 0.00719528 GSH + 0.00719528 Zn2+ + 0.00719528 Menaquinone 8 + 0.307716 L-Valine + 0.148326 L-Asparagine + 41.257 H+ + 0.0819482 L-Histidine + 0.113498 L-Methionine + 0.0116907 dCTP + 0.00719528 Riboflavin + 0.270429 L-Isoleucine + 0.0282247 UTP + 0.00719528 fe3 + 0.323695 L-Lysine + 0.00719528 10-Formyltetrahydrofolate + 0.00719528 Ubiquinone-8 + 0.00719528 Co2+ + 0.00719528 Cu2+ + 0.00719528 Pyridoxal phosphate + 0.00719528 2-Demethylmenaquinone 8 → 0.00719528 Dimethylbenzimidazole + Biomass + 0.00719528 Cobinamide + 41.2498 Phosphate + 0.00719528 apo-ACP + 41.257 ADP + 0.0123825 Peptidoglycan polymer (n-1 subunits) + 45.354 H2O + 0.184897 PPi | cytosol | - | - | -
Peptidoglycan subunit synthesis | Peptidoglycan polymer (n-1 subunits) + Undecaprenyl-diphospho-N-acetylmuramoyl--N-acetylglucosamine-L-ala-D-glu-meso-2-6-diaminopimeloyl-D-ala-D-ala ⇌ Bactoprenyl diphosphate + Peptidoglycan polymer (n subunits) | cytosol | - | SHE47607.1 or SHF18776.1 or SHE90645.1 | -
Teichoic acid (glucose substituted) export | Prenol-45n teichoic acid-glucose substituted + Peptidoglycan polymer (n-1 subunits) → H+ + Undecaprenylphosphate + glycerol teichoic acid (n=45), linked, glucose substituted | cytosol | 3.6.3.40 | - | -
Teichoic acid (unsubstituted) export | Prenol-45n teichoic acid + Peptidoglycan polymer (n-1 subunits) → H+ + Undecaprenylphosphate + glycerol teichoic acid (n=45), linked, unsubstituted | cytosol | 3.6.3.40 | - | -
Teichoic acid (D-alanine substituted) export | Prenol-45n teichoic acid-alanine substituted + Peptidoglycan polymer (n-1 subunits) → H+ + Undecaprenylphosphate + glycerol teichoic acid (n=45), linked, D-ala substituted | cytosol | 3.6.3.40 | - | -
aminopeptidase | gly-asp-L + H2O ⇌ L-Aspartate + Glycine | cytosol | 3.4.13.18 | SHE61148.1 or SHE47094.1 or SHF01364.1 | -
Gly-Phe aminopeptidase | Gly-Phe + H2O ⇌ L-Phenylalanine + Glycine | cytosol | 3.4.11.2 | SHE61148.1 or SHE47094.1 or SHF01364.1 | -
aminopeptidase | H2O + L-alanylglycine ⇌ L-Alanine + Glycine | cytosol | 3.4.13.18 | SHE61148.1 or SHE47094.1 or SHF01364.1 | -
Gly-Try aminopeptidase | Gly-Tyr + H2O ⇌ L-Tyrosine + Glycine | cytosol | 3.4.11.2 | SHE61148.1 or SHE47094.1 or SHF01364.1 | -
aminopeptidase | Gly-Gln + H2O ⇌ Glycine + L-Glutamine | cytosol | 3.4.13.18 | SHE61148.1 or SHE47094.1 or SHF01364.1 | -
Gly-Cys aminopeptidase | Gly-Cys + H2O ⇌ Glycine + L-Cysteine | cytosol | 3.4.11.2 | SHE61148.1 or SHE47094.1 or SHF01364.1 | -
methionyl aminopeptidase | gly-glu-L + H2O ⇌ L-Glutamate + Glycine | cytosol | - | SHE61148.1 or SHE47094.1 or SHF01364.1 | -
10-Formyltetrahydrofolate:L-glutamate ligase (ADP-forming) | 10-Formyltetrahydrofolate + ATP + L-Glutamate → 10-Formyl-THF-L-glutamate + ADP + Phosphate + H+ | cytosol | 6.3.2.12, 6.3.2.17 | SHE88785.1 and SHE88785.1 | -
methionyl aminopeptidase | H2O + ala-L-glu-L ⇌ L-Glutamate + L-Alanine | cytosol | - | SHE61148.1 or SHE47094.1 or SHF01364.1 | -
gamma-glutamyltranspeptidase family protein | L-Glutamate + H+ + L-3-Cyanoalanine → gamma-Glutamyl-3-aminopropiononitrile + H2O + CO2 | cytosol | 2.3.2.2 | SHE80236.1 | -
methionyl aminopeptidase | H2O + ala-L-Thr-L ⇌ L-Threonine + L-Alanine | cytosol | - | SHE61148.1 or SHE47094.1 or SHF01364.1 | -
aminopeptidase | Ala-Gln + H2O ⇌ L-Alanine + L-Glutamine | cytosol | 3.4.13.18 | SHE61148.1 or SHE47094.1 or SHF01364.1 | -
aminopeptidase | H2O + ala-L-asp-L ⇌ L-Alanine + L-Aspartate | cytosol | 3.4.13.18 | SHE61148.1 or SHE47094.1 or SHF01364.1 | -
aminopeptidase | Ala-His + H2O ⇌ L-Histidine + L-Alanine | cytosol | 3.4.13.18 | SHE61148.1 or SHE47094.1 or SHF01364.1 | -
methionyl aminopeptidase | met-L-ala-L + H2O + H+ ⇌ L-Alanine + L-Methionine | cytosol | - | SHE61148.1 or SHE47094.1 or SHF01364.1 | -
L-methionine:thioredoxin-disulfide S-oxidoreductase [L-methionine (R)-S-oxide-forming] | H2O + L-Methionine + trdox ⇌ L-Methionine (R)-S-oxide + trdrd | cytosol | 1.8.4.14 | SHE38391.1 | -
peptide-methionine:thioredoxin-disulfide S-oxidoreductase | Peptide-L-methionine + H2O + trdox ⇌ Peptide-L-methionine (R)-S-oxide + trdrd | cytosol | 1.8.4.12 | SHE90332.1 | -
aminopeptidase | H2O + Gly-Met ⇌ Glycine + L-Methionine | cytosol | 3.4.13.18 | SHE61148.1 or SHE47094.1 or SHF01364.1 | -
Gly-Leu aminopeptidase | Gly-Leu + H2O ⇌ Glycine + L-Leucine | cytosol | 3.4.11.2 | SHE61148.1 or SHE47094.1 or SHF01364.1 | -
methionyl aminopeptidase | H2O + gly-asn-L ⇌ L-Asparagine + Glycine | cytosol | - | SHE61148.1 or SHE47094.1 or SHF01364.1 | -
Lysophospholipase L1 (2-acylglycerophosphoethanolamine, n-C16:1) (periplasm) | 1-Acyl-sn-glycero-3-phosphoethanolamine hexadec-9-enoyl + H2O ⇌ Glycerophosphoethanolamine + hexadecenoate + H+ | cytosol | 3.1.1.5 | SHE51128.1 or SHE34600.1 | -
Lysophospholipase L2 (2-acylglycerophosphoethanolamine, n-C12:0) | 2-Acyl-sn-glycero-3-phosphoethanolamine dodecanoyl + H2O ⇌ H+ + Glycerophosphoethanolamine + ddca | cytosol | 3.1.1.5 | SHE51128.1 or SHE34600.1 | -
Lysophospholipase L1 (2-acylglycerophosphoethanolamine, n-C18:1) (periplasm) | L-2-Lysophosphatidylethanolamine + H2O ⇌ H+ + Glycerophosphoethanolamine + octadecenoate | cytosol | 3.1.1.5 | SHE51128.1 or SHE34600.1 | -
Lysophospholipase L2 (2-acylglycerophosphoethanolamine, n-C16:0) | 2-Acyl-sn-glycero-3-phosphoethanolamine (n-C16:0) + H2O ⇌ Palmitate + H+ + Glycerophosphoethanolamine | cytosol | 3.1.1.5 | SHE51128.1 or SHE34600.1 | -
Lysophospholipase L1 (2-acylglycerophosphotidate, n-C16:0) (periplasm) | 1-hexadecanoyl-sn-glycerol 3-phosphate + H2O ⇌ 2 H+ + Glycerol-3-phosphate + Palmitate | cytosol | 3.1.1.5 | SHE51128.1 or SHE34600.1 | -
isopentadecanoyl-CDPdiacylglycerol:sn-glycerol-3-phosphate 3-phosphatidyltransferase | Glycerol-3-phosphate + CDP-1,2-diisopentadecanoylglycerol ⇌ Diisopentadecanoylphosphatidylglycerophosphate + CMP | cytosol | 2.7.8.5 | SHE42411.1 or SHF07410.1 | -
isopentadecanoyl-Phosphatidylglycerophosphate phosphohydrolase | H2O + Diisopentadecanoylphosphatidylglycerophosphate → Diisopentadecanoylphosphatidylglycerol + Phosphate + H+ | cytosol | 3.1.3.27 | SHE51486.1 | -
Lysophospholipase L2 (2-acylglycerophosphotidate, n-C12:0) | 2-dodecanoyl-sn-glycerol 3-phosphate + H2O ⇌ ddca + 2 H+ + Glycerol-3-phosphate | cytosol | 3.1.1.5 | SHE51128.1 or SHE34600.1 | -
Lysophospholipase L1 (2-acylglycerophosphotidate, n-C12:0) (periplasm) | 1-dodecanoyl-sn-glycerol 3-phosphate + H2O ⇌ H+ + Glycerol-3-phosphate + ddca | cytosol | 3.1.1.5 | SHE51128.1 or SHE34600.1 | -
Lysophospholipase L2 (2-acylglycerophosphotidate, n-C18:1) | 2-octadec-11-enoyl-sn-glycerol 3-phosphate + H2O ⇌ octadecenoate + 2 H+ + Glycerol-3-phosphate | cytosol | 3.1.1.5 | SHE51128.1 or SHE34600.1 | -
Lysophospholipase L1 (2-acylglycerophosphotidate, n-C18:1) (periplasm) | 1-octadec-11-enoyl-sn-glycerol 3-phosphate + H2O ⇌ 2 H+ + Glycerol-3-phosphate + octadecenoate | cytosol | 3.1.1.5 | SHE51128.1 or SHE34600.1 | -
anteisopentadecanoyl-CDPdiacylglycerol:sn-glycerol-3-phosphate 3-phosphatidyltransferase | CDP-1,2-dianteisopentadecanoylglycerol + Glycerol-3-phosphate ⇌ Dianteisopentadecanoylphosphatidylglycerophosphate + CMP | cytosol | 2.7.8.5 | SHE42411.1 or SHF07410.1 | -
anteisopentadecanoyl-Phosphatidylglycerophosphate phosphohydrolase | H2O + Dianteisopentadecanoylphosphatidylglycerophosphate → Dianteisopentadecanoylphosphatidylglycerol + Phosphate + H+ | cytosol | 3.1.3.27 | SHE51486.1 | -
Phosphatidylglycerol synthase (n-C16:0) | CDP-1,2-dihexadecanoylglycerol + Glycerol-3-phosphate ⇌ Phosphatidylglycerophosphate dihexadecanoyl + CMP | cytosol | 2.7.8.5 | SHE42411.1 or SHF07410.1 | -
phosphatidylglycerol phosphate phosphatase (n-C16:0) | H2O + Phosphatidylglycerophosphate dihexadecanoyl → Phosphatidylglycerol dihexadecanoyl + Phosphate + H+ | cytosol | 3.1.3.27 | SHE51486.1 | -
Phosphatidylglycerol synthase (n-C18:1) | CDP-1,2-dioctadec-11-enoylglycerol + Glycerol-3-phosphate ⇌ Phosphatidylglycerophosphate dioctadec-11-enoyl + CMP | cytosol | 2.7.8.5 | SHE42411.1 or SHF07410.1 | -
phosphatidylglycerol phosphate phosphatase (n-C18:1) | H2O + Phosphatidylglycerophosphate dioctadec-11-enoyl → Phosphatidylglycerol dioctadec-11-enoyl + Phosphate + H+ | cytosol | 3.1.3.27 | SHE51486.1 | -
Lysophospholipase L2 (2-acylglycerophosphotidate, n-C18:0) | 2-octadecanoyl-sn-glycerol 3-phosphate + H2O ⇌ ocdca + 2 H+ + Glycerol-3-phosphate | cytosol | 3.1.1.5 | SHE51128.1 or SHE34600.1 | -
Lysophospholipase L1 (2-acylglycerophosphotidate, n-C18:0) (periplasm) | 1-octadecanoyl-sn-glycerol 3-phosphate + H2O ⇌ H+ + Glycerol-3-phosphate + ocdca | cytosol | 3.1.1.5 | SHE51128.1 or SHE34600.1 | -
isohexadecanoyl-CDPdiacylglycerol:sn-glycerol-3-phosphate 3-phosphatidyltransferase | Glycerol-3-phosphate + CDP-1,2-diisohexadecanoylglycerol ⇌ CMP + Diisohexadecanoylphosphatidylglycerophosphate | cytosol | 2.7.8.5 | SHE42411.1 or SHF07410.1 | -
isohexadecanoyl-Phosphatidylglycerophosphate phosphohydrolase | H2O + Diisohexadecanoylphosphatidylglycerophosphate → Diisohexadecanoylphosphatidylglycerol + Phosphate + H+ | cytosol | 3.1.3.27 | SHE51486.1 | -
Lysophospholipase L2 (2-acylglycerophosphotidate, n-C16:1) | 2-hexadec-9-enoyl-sn-glycerol 3-phosphate + H2O ⇌ 2 H+ + Glycerol-3-phosphate + hexadecenoate | cytosol | 3.1.1.5 | SHE51128.1 or SHE34600.1 | -
glycerol-3-phosphate acyltransferase (C12:0) | Glycerol-3-phosphate + Dodecanoyl-ACP → ACP + 1-dodecanoyl-sn-glycerol 3-phosphate | cytosol | 2.3.1.15 | SHF15191.1 or SHE55097.1 | -
acyl-[acyl-carrier-protein] synthetase  (n-C16:1) | ATP + ACP + hexadecenoate → Hexadecenoyl-ACP + PPi + AMP + 2 H+ | cytosol | 6.2.1.20 | SHF15191.1 or SHE55097.1 | -
laurate-[acyl-carrier-protein] ligase | ATP + ddca + ACP → PPi + AMP + H+ + Dodecanoyl-ACP | cytosol | 6.2.1.20 | SHF15191.1 or SHE55097.1 | -
acyl-[acyl-carrier-protein] synthetase  (n-C14:1) | ATP + ACP + tetradecenoate → PPi + AMP + 2 H+ + Tetradecenoyl-ACP | cytosol | 6.2.1.20 | SHF15191.1 or SHE55097.1 | -
glycerol-3-phosphate acyltransferase (C14:1) | Tetradecenoyl-ACP + 2 H+ + Glycerol-3-phosphate → ACP + 1-tetradec-7-enoyl-sn-glycerol 3-phosphate | cytosol | 2.3.1.15 | SHF15191.1 or SHE55097.1 | -
Lysophospholipase L1 (2-acylglycerophosphotidate, n-C14:1) (periplasm) | 1-tetradec-7-enoyl-sn-glycerol 3-phosphate + H2O → tetradecenoate + 2 H+ + Glycerol-3-phosphate | cytosol | 3.1.1.5 | SHE51128.1 or SHE34600.1 | -
glycerol-3-phosphate dehydrogenase (menaquinone-8) | Glycerol-3-phosphate + Menaquinone 8 → Glycerone-phosphate + Menaquinol 8 | cytosol | 1.1.99.5 | SHE89210.1 | -
fumarate reductase | Fumarate + Menaquinol 8 ⇌ Succinate + Menaquinone 8 | cytosol | 1.3.99.1 | SHE34292.1 or SHE96194.1 | -
fumarate reductase | Fumarate + 2-Demethylmenaquinol 8 ⇌ Succinate + 2-Demethylmenaquinone 8 | cytosol | 1.3.99.1 | SHE34292.1 or SHE96194.1 | -
quinone reductase | 2-Demethylmenaquinone 8 + NADH + H+ → 2-Demethylmenaquinol 8 + NAD | cytosol | 1.6.5.2, 1.6.5.3 | SHE58938.1 or SHF20332.1 | -
Glycolate oxidase | Glycolate + 2-Demethylmenaquinone 8 → Glyoxalate + 2-Demethylmenaquinol 8 | cytosol | - | SHF12842.1 | -
Glycolate oxidase | Glycolate + Ubiquinone-8 ⇌ Glyoxalate + Ubiquinol-8 | cytosol | - | SHF12842.1 | -
RXN-13329 | NH3 + Glyoxalate → Iminoglycine + H2O | cytosol | - | - | -
S-adenosylmethione:2-demethylmenaquinone methyltransferase | S-Adenosyl-L-methionine + 2-Demethylmenaquinone 8 → S-Adenosyl-homocysteine + H+ + Menaquinone 8 | cytosol | - | - | -
NADH dehydrogenase (menaquinone-8 & 0 protons) | Menaquinone 8 + NADH + H+ → Menaquinol 8 + NAD | cytosol | 1.6.5.3 | SHE58938.1 or SHF20332.1 | -
Glycolate oxidase | Glycolate + Menaquinone 8 → Glyoxalate + Menaquinol 8 | cytosol | - | SHF12842.1 | -
Phosphatidylglycerol synthase (n-C18:0) | Glycerol-3-phosphate + CDP-1,2-dioctadecanoylglycerol ⇌ CMP + Phosphatidylglycerophosphate dioctadecanoyl | cytosol | 2.7.8.5 | SHE42411.1 or SHF07410.1 | -
phosphatidylglycerol phosphate phosphatase (n-C18:0) | Phosphatidylglycerophosphate dioctadecanoyl + H2O → Phosphatidylglycerol dioctadecanoyl + Phosphate + H+ | cytosol | 3.1.3.27 | SHE51486.1 | -
stearoyl-cardiolipin synthase | 2 Phosphatidylglycerol dioctadecanoyl → Glycerol + Stearoylcardiolipin (B. subtilis) | cytosol | - | - | -
Lysophospholipase L2 (2-acylglycerophosphotidate, n-C16:0) | 2-hexadecanoyl-sn-glycerol 3-phosphate + H2O ⇌ 2 H+ + Glycerol-3-phosphate + Palmitate | cytosol | 3.1.1.5 | SHE51128.1 or SHE34600.1 | -
Phosphatidylglycerol synthase (n-C14:1) | Glycerol-3-phosphate + CDP-1,2-ditetradec-7-enoylglycerol ⇌ CMP + Phosphatidylglycerophosphate ditetradec-7-enoyl | cytosol | 2.7.8.5 | SHE42411.1 or SHF07410.1 | -
phosphatidylglycerol phosphate phosphatase (n-C14:1) | Phosphatidylglycerophosphate ditetradec-7-enoyl + H2O → Phosphatidylglycerol ditetradec-7-enoyl + Phosphate + H+ | cytosol | 3.1.3.27 | SHE51486.1 | -
Lysophospholipase L2 (2-acylglycerophosphotidate, n-C14:0) | 2-tetradecanoyl-sn-glycerol 3-phosphate + H2O ⇌ 2 H+ + Glycerol-3-phosphate + Myristic acid | cytosol | 3.1.1.5 | SHE51128.1 or SHE34600.1 | -
Glycerophosphodiester phosphodiesterase (Glycerophosphoserine) | Glycerophosphoserine + H2O ⇌ L-Serine + H+ + Glycerol-3-phosphate | cytosol | 3.1.4.46 | SHF11414.1 | -
Phosphatidylserine syntase (n-C18:0) | L-Serine + CDP-1,2-dioctadecanoylglycerol → CMP + 2 H+ + phosphatidylserine dioctadecanoyl | cytosol | 2.7.8.8 | - | -
Phosphatidylserine decarboxylase (n-C18:0) | phosphatidylserine dioctadecanoyl + 2 H+ → CO2 + phosphatidylethanolamine dioctadecanoyl | cytosol | 4.1.1.65 | - | -
anteisoheptadecanoyl-CDPdiacylglycerol:sn-glycerol-3-phosphate 3-phosphatidyltransferase | Glycerol-3-phosphate + CDP-1,2-dianteisoheptadecanoylglycerol ⇌ CMP + Dianteisoheptadecanoylphosphatidylglycerophosphate | cytosol | 2.7.8.5 | SHE42411.1 or SHF07410.1 | -
anteisoheptadecanoyl-Phosphatidylglycerophosphate phosphohydrolase | Dianteisoheptadecanoylphosphatidylglycerophosphate + H2O → Dianteisoheptadecanoylphosphatidylglycerol + Phosphate + H+ | cytosol | 3.1.3.27 | SHE51486.1 | -
Phosphatidylglycerol synthase (n-C14:0) | CDP-1,2-ditetradecanoylglycerol + Glycerol-3-phosphate ⇌ CMP + Phosphatidylglycerophosphate ditetradecanoyl | cytosol | 2.7.8.5 | SHE42411.1 or SHF07410.1 | -
phosphatidylglycerol phosphate phosphatase (n-C14:0) | Phosphatidylglycerophosphate ditetradecanoyl + H2O → Phosphatidylglycerol ditetradecanoyl + Phosphate + H+ | cytosol | 3.1.3.27 | SHE51486.1 | -
isoheptadecanoyl-CDPdiacylglycerol:sn-glycerol-3-phosphate 3-phosphatidyltransferase | CDP-1,2-diisoheptadecanoylglycerol + Glycerol-3-phosphate ⇌ CMP + Diisoheptadecanoylphosphatidylglycerophosphate | cytosol | 2.7.8.5 | SHE42411.1 or SHF07410.1 | -
isoheptadecanoyl-Phosphatidylglycerophosphate phosphohydrolase | Diisoheptadecanoylphosphatidylglycerophosphate + H2O → Diisoheptadecanoylphosphatidylglycerol + Phosphate + H+ | cytosol | 3.1.3.27 | SHE51486.1 | -
glycerol-3-phosphate acyltransferase (C16:0) | Palmitoyl-ACP + 2 H+ + Glycerol-3-phosphate → ACP + 1-hexadecanoyl-sn-glycerol 3-phosphate | cytosol | 2.3.1.15 | SHF15191.1 or SHE55097.1 | -
Lysophospholipase L1 (2-acylglycerophosphotidate, n-C16:1) (periplasm) | 1-hexadec-9-enoyl-sn-glycerol 3-phosphate + H2O ⇌ 2 H+ + Glycerol-3-phosphate + hexadecenoate | cytosol | 3.1.1.5 | SHE51128.1 or SHE34600.1 | -
isotetradecanoyl-CDPdiacylglycerol:sn-glycerol-3-phosphate 3-phosphatidyltransferase | Glycerol-3-phosphate + CDP-1,2-diisotetradecanoylglycerol ⇌ CMP + Diisotetradecanoylphosphatidylglycerophosphate | cytosol | 2.7.8.5 | SHE42411.1 or SHF07410.1 | -
isotetradecanoyl-Phosphatidylglycerophosphate phosphohydrolase | Diisotetradecanoylphosphatidylglycerophosphate + H2O → Diisotetradecanoylphosphatidylglycerol + Phosphate + H+ | cytosol | 3.1.3.27 | SHE51486.1 | -
Lysophospholipase L1 (2-acylglycerophosphotidate, n-C14:0) (periplasm) | 1-tetradecanoyl-sn-glycerol 3-phosphate + H2O ⇌ H+ + Glycerol-3-phosphate + Myristic acid | cytosol | 3.1.1.5 | SHE51128.1 or SHE34600.1 | -
Phosphatidylglycerol synthase (n-C12:0) | Glycerol-3-phosphate + CDP-1,2-didodecanoylglycerol ⇌ CMP + Phosphatidylglycerophosphate didodecanoyl | cytosol | 2.7.8.5 | SHE42411.1 or SHF07410.1 | -
phosphatidylglycerol phosphate phosphatase (n-C14:0) | Phosphatidylglycerophosphate didodecanoyl + H2O → Phosphatidylglycerol didodecanoyl + Phosphate + H+ | cytosol | 3.1.3.27 | SHE51486.1 | -
Phosphatidylglycerol synthase (n-C16:1) | Glycerol-3-phosphate + CDP-1,2-dihexadec-9-enoylglycerol ⇌ CMP + Phosphatidylglycerophosphate dihexadec-9-enoyl | cytosol | 2.7.8.5 | SHE42411.1 or SHF07410.1 | -
phosphatidylglycerol phosphate phosphatase (n-C16:1) | Phosphatidylglycerophosphate dihexadec-9-enoyl + H2O → Phosphatidylglycerol dihexadec-9-enoyl + Phosphate + H+ | cytosol | 3.1.3.27 | SHE51486.1 | -
Lysophospholipase L2 (2-acylglycerophosphoethanolamine, n-C14:0) | 2-Acyl-sn-glycero-3-phosphoethanolamine tetradecanoyl + H2O ⇌ Myristic acid + H+ + Glycerophosphoethanolamine | cytosol | 3.1.1.5 | SHE51128.1 or SHE34600.1 | -
Lysophospholipase L2 (2-acylglycerophosphoethanolamine, n-C18:1) | 2-Acyl-sn-glycero-3-phosphoethanolamine octadec-11-enoyl + H2O ⇌ H+ + Glycerophosphoethanolamine + octadecenoate | cytosol | 3.1.1.5 | SHE51128.1 or SHE34600.1 | -
Lysophospholipase L2 (2-acylglycerophosphoethanolamine, n-C18:0) | 2-Acyl-sn-glycero-3-phosphoethanolamine (n-C18:0) + H2O ⇌ H+ + Glycerophosphoethanolamine + ocdca | cytosol | 3.1.1.5 | SHE51128.1 or SHE34600.1 | -
Lysophospholipase L1 (2-acylglycerophosphoethanolamine, n-C14:0) (periplasm) | 1-Acyl-sn-glycero-3-phosphoethanolamine tetradecanoyl + H2O ⇌ H+ + Glycerophosphoethanolamine + Myristic acid | cytosol | 3.1.1.5 | SHE51128.1 or SHE34600.1 | -
Lysophospholipase L1 (2-acylglycerophosphoethanolamine, n-C12:0) (periplasm) | 1-Acyl-sn-glycero-3-phosphoethanolamine dodecanoyl + H2O ⇌ H+ + Glycerophosphoethanolamine + ddca | cytosol | 3.1.1.5 | SHE51128.1 or SHE34600.1 | -
Lysophospholipase L1 (2-acylglycerophosphoethanolamine, n-C16:0) (periplasm) | 1-Acyl-sn-glycero-3-phosphoethanolamine hexadecanoyl + H2O ⇌ H+ + Palmitate + Glycerophosphoethanolamine | cytosol | 3.1.1.5 | SHE51128.1 or SHE34600.1 | -
Lysophospholipase L1 (2-acylglycerophosphoglycerol, n-C16:0) (periplasm) | 1-Acyl-sn-glycero-3-phosphoglycerol hexadecanoyl + H2O ⇌ H+ + Palmitate + Glycerophosphoglycerol | cytosol | 3.1.1.5 | SHE51128.1 or SHE34600.1 | -
Lysophospholipase L2 (2-acylglycerophosphoglycerol, n-C16:0) | 2-Acyl-sn-glycero-3-phosphoglycerol hexadecanoyl + H2O ⇌ H+ + Palmitate + Glycerophosphoglycerol | cytosol | 3.1.1.5 | SHE51128.1 or SHE34600.1 | -
Glycerophosphodiester phosphodiesterase (Glycerophosphoglycerol) | Glycerophosphoglycerol + H2O → Glycerol + H+ + Glycerol-3-phosphate | cytosol | 3.1.4.46 | SHF11414.1 | -
Lysophospholipase L1 (2-acylglycerophosphoglycerol, n-C16:1) (periplasm) | 1-Acyl-sn-glycero-3-phosphoglycerol hexadec-9-enoyl + H2O ⇌ H+ + Glycerophosphoglycerol + hexadecenoate | cytosol | 3.1.1.5 | SHE51128.1 or SHE34600.1 | -
Lysophospholipase L2 (2-acylglycerophosphoglycerol, n-C12:0) | 2-Acyl-sn-glycero-3-phosphoglycerol dodecanoyl + H2O ⇌ H+ + ddca + Glycerophosphoglycerol | cytosol | 3.1.1.5 | SHE51128.1 or SHE34600.1 | -
Lysophospholipase L1 (2-acylglycerophosphoglycerol, n-C12:0) (periplasm) | 1-Acyl-sn-glycero-3-phosphoglycerol dodecanoyl + H2O ⇌ H+ + ddca + Glycerophosphoglycerol | cytosol | 3.1.1.5 | SHE51128.1 or SHE34600.1 | -
Lysophospholipase L1 (2-acylglycerophosphoglycerol, n-C18:0) (periplasm) | 1-Acyl-sn-glycero-3-phosphoglycerol octadecanoyl + H2O ⇌ H+ + ocdca + Glycerophosphoglycerol | cytosol | 3.1.1.5 | SHE51128.1 or SHE34600.1 | -
Lysophospholipase L2 (2-acylglycerophosphoglycerol, n-C18:0) | 2-Acyl-sn-glycero-3-phosphoglycerol octadecanoyl + H2O ⇌ H+ + ocdca + Glycerophosphoglycerol | cytosol | 3.1.1.5 | SHE51128.1 or SHE34600.1 | -